L-glutamine biosynthesis I in an organism or community that the file does not name
Subsystem of GCA_025148125.1 (dienerlab/2026_strain_course), a genome-scale metabolic model of an organism or community that the file does not name. It holds 3 reactions and 3 genes.

- NH3 + ATP + L-Glutamate -> Phosphate + H+ + ADP + L-Glutamine in the cytosol. L-Glutamate:ammonia ligase (ADP-forming) (EC 6.3.1.2), encoded by CP102267_1_1294 or CP102267_1_1307 or CP102267_1_2895. KEGG R00253; MetaNetX MNXR100024.
- NH3 + ATP + Undecaprenyl-diphospho-N-acetylmuramoyl-(N-acetylglucosamine)-L-alanyl-D-glutamyl-L-lysyl-D-alanyl-D-alanine -> Phosphate + H+ + ADP + Undecaprenyl-diphospho-N-acetylmuramoyl-(N-acetylglucosamine)-L-alanyl-D-glutaminyl-L-lysyl-D-alanyl-D-alanine in the cytosol. glutamine synthetase, putative (EC 6.3.1.2), encoded by CP102267_1_1294 or CP102267_1_1307 or CP102267_1_2895.
- NH3 + ATP + Undecaprenyl-diphospho-N-acetylmuramoyl--N-acetylglucosamine-L-ala-D-glu-meso-2-6-diaminopimeloyl-D-ala-D-ala -> Phosphate + H+ + ADP + Undecaprenyl-diphospho-N-acetylmuramoyl-(N-acetylglucosamine)-L-alanyl-D-glutaminyl-meso-2,6-diaminopimeloyl-D-alanyl-D-alanine in the cytosol. glutamine synthetase, putative (EC 6.3.1.2), encoded by CP102267_1_1294 or CP102267_1_1307 or CP102267_1_2895.

Genes: CP102267_1_1294, CP102267_1_1307, CP102267_1_2895